Nucleotides and nucleic acids in an organism or community that the file does not name
Subsystem of LLm2 (Chrats-Melkonian/mi_cheese), a genome-scale metabolic model of an organism or community that the file does not name. It holds 12 reactions and 7 genes.
The model file names no subsystems; reactions are grouped by the subsystem or pathway that their identifiers have in BiGG, VMH, KEGG or MetaCyc, so a group may be only a fragment of its pathway.

reaction | equation | compartment | EC | gene rule | PMID
3  nucleotidase  3  AMP | H2O + 3'-AMP → Adenosine + Phosphate | cytosol | 3.1.3.6 | CHCC6086_ID_15_27 | -
3  nucleotidase  3  UMP | H2O + 3'-UMP → Phosphate + Uridine | cytosol | 3.1.3.6 | CHCC6086_ID_15_27 | -
3  nucleotidase  3  cMP | H2O + 3'-cmp → Cytidine + Phosphate | cytosol | 3.1.3.6 | CHCC6086_ID_15_27 | -
3  nucleotidase  guanosine 3  phosphate | H2O + 3'-GMP → Guanosine + Phosphate | cytosol | 3.1.3.6 | CHCC6086_ID_15_27 | -
Deoxycytidine kinase | ATP + Deoxycytidine → ADP + DCMP + H+ | cytosol | 2.7.1.145, 2.7.1.213, 2.7.1.74 | CHCC6086_ID_15_171 | -
NAD kinase  GTP | GTP + Nicotinamide adenine dinucleotide → GDP + H+ + Nicotinamide adenine dinucleotide phosphate | cytosol | 2.7.1.23 | CHCC6086_ID_15_90 | -
NAD kinase  dATP | DATP + Nicotinamide adenine dinucleotide → DADP + H+ + Nicotinamide adenine dinucleotide phosphate | cytosol | 2.7.1.23 | CHCC6086_ID_15_90 | -
NAD kinase  dGTP | DGTP + Nicotinamide adenine dinucleotide → DGDP + H+ + Nicotinamide adenine dinucleotide phosphate | cytosol | 2.7.1.23 | CHCC6086_ID_15_90 | -
NAD kinase  dCTP | DCTP + Nicotinamide adenine dinucleotide → DCDP + H+ + Nicotinamide adenine dinucleotide phosphate | cytosol | 2.7.1.23 | CHCC6086_ID_15_90 | -
NAD kinase  dTTP | DTTP + Nicotinamide adenine dinucleotide → DTDP + H+ + Nicotinamide adenine dinucleotide phosphate | cytosol | 2.7.1.23 | CHCC6086_ID_15_90 | -
Phosphoribosylformylglycinamidine synthase | ATP + N2-Formyl-N1-(5-phospho-D-ribosyl)glycinamide + L-Glutamine + H2O → ADP + 2-(Formamido)-N1-(5-phospho-D-ribosyl)acetamidine + L-Glutamate + 2 H+ + Phosphate | cytosol | 6.3.5.3 | CHCC6086_ID_19_194 and CHCC6086_ID_19_195 and CHCC6086_ID_19_196 | -
Phosphoribosylaminoimidazole synthetase | ATP + 2-(Formamido)-N1-(5-phospho-D-ribosyl)acetamidine → ADP + 5-amino-1-(5-phospho-D-ribosyl)imidazole + H+ + Phosphate | cytosol | 6.3.3.1 | CHCC6086_ID_19_203 | -

Genes: CHCC6086_ID_15_27, CHCC6086_ID_15_171, CHCC6086_ID_15_90, CHCC6086_ID_19_203, CHCC6086_ID_19_194, CHCC6086_ID_19_195, CHCC6086_ID_19_196